Pathway: Glyoxylate and dicarboxylate metabolism - Buchnera aphidicola APS (Acyrthosiphon pisum)
KEGG pathway buc00630
Organism: Buchnera aphidicola APS (Acyrthosiphon pisum) (Prokaryotes > Bacteria > Enterobacteria > Buchnera)
Genes are placed on KEGG's reference pathway by orthology. The organism may not use every step.
Class: Metabolism > Carbohydrate metabolism

Reactions:
  Glycine => L-Serine. 5,10-Methylenetetrahydrofolate + Glycine + H2O <=> Tetrahydrofolate + L-Serine (R00945, EC 2.1.2.1). Catalysed by glycine hydroxymethyltransferase: glyA (BU289).
  Glycine => Ammonia. Glycine + Tetrahydrofolate + NAD+ <=> 5,10-Methylenetetrahydrofolate + Ammonia + CO2 + NADH + H+ (R01221, EC 1.4.1.27). Catalysed by dihydrolipoyl dehydrogenase: lpdA (BU207).
